One subsystem of Path2Models BMID000000142628, a genome-scale metabolic model of Helicobacter pylori 83: 22 reactions and 14 genes.
The model assigns no subsystems; reactions are grouped by the KEGG pathway of their KEGG reaction, so a group may be only a fragment of its pathway. Arrows are two-way because the pipeline did not curate directions.

1. N6-(1,2-dicarboxyethyl)AMP AMP-lyase (fumarate-forming), EC 4.3.2.2
   AMP + fumarate(2-) <-> N(6)-(1,2-dicarboxylatoethyl)-AMP(4-)  (intracellular)
   Genes: HMPREF0462_1125

2. IMP:L-aspartate ligase (GDP-forming), EC 6.3.4.4
   H(+) + IMP(2-) + L-aspartate(1-) + GTP <-> 2 H(+) + GDP(2-) + N(6)-(1,2-dicarboxylatoethyl)-AMP(4-) + phosphate  (intracellular)
   Genes: HMPREF0462_0308

3. hydrogen-carbonate:L-glutamine amido-ligase (ADP-forming, carbamate-phosphorylating), EC 6.3.5.5
   H2O + 2 ATP + L-glutamine zwitterion + bicarbonate <-> 2 H(+) + carbamoyl phosphate(2-) + 2 ADP + L-glutamate + phosphate  (intracellular)
   Genes: HMPREF0462_0970 or HMPREF0462_1251

4. carbamoyl-phosphate:L-aspartate carbamoyltransferase, EC 2.1.3.2
   H(+) + N-carbamoyl-L-aspartate(2-) + phosphate <-> carbamoyl phosphate(2-) + L-aspartate(1-)  (intracellular)
   Genes: HMPREF0462_0422

5. L-Asparagine amidohydrolase, EC 3.5.1.1, 3.5.1.38, 3.5.5.4
   NH4(+) + L-aspartate(1-) <-> L-asparagine zwitterion + H2O  (intracellular)
   Genes: HMPREF0462_0689

6. L-aspartate:ammonia ligase (AMP-forming), EC 6.3.1.1, 6.3.5.4
   H(+) + diphosphate(3-) + AMP + L-asparagine zwitterion <-> NH4(+) + ATP + L-aspartate(1-)  (intracellular)
   Genes: HMPREF0462_0689

7. L-Aspartate:2-oxoglutarate aminotransferase, EC 2.6.1.1
   oxaloacetate + L-glutamate <-> 2-oxoglutarate + L-aspartate(1-)  (intracellular)
   Genes: HMPREF0462_0731

8. L-Glutamate:NADP+ oxidoreductase (deaminating), EC 1.4.1.13, 1.4.1.2, 1.4.1.3, 1.4.1.4
   H2O + NADP(+) + L-glutamate <-> H(+) + NH4(+) + 2-oxoglutarate + NADPH  (intracellular)
   Genes: HMPREF0462_1088 or HMPREF0462_0731

9. L-glutamate:NAD+ oxidoreductase (deaminating), EC 1.4.1.2, 1.4.1.3, 1.4.1.4
   H2O + NAD(+) + L-glutamate <-> H(+) + NADH(2-) + NH4(+) + 2-oxoglutarate  (intracellular)
   Genes: HMPREF0462_1088 or HMPREF0462_0731

10. L-glutamate:NAD+ oxidoreductase (transaminating), EC 1.4.1.14
   H(+) + NADH(2-) + 2-oxoglutarate + L-glutamine zwitterion <-> NAD(+) + 2 L-glutamate  (intracellular)
   Genes: HMPREF0462_0731 or HMPREF0462_1088

11. L-Glutamate:ammonia ligase (ADP-forming), EC 6.3.1.2
   H(+) + L-glutamine zwitterion + ADP + phosphate <-> NH4(+) + ATP + L-glutamate  (intracellular)
   Genes: HMPREF0462_0909

12. (S)-1-pyrroline-5-carboxylate:NAD+ oxidoreductase, EC 1.5.1.-, 1.5.1.12
   2 H2O + (S)-1-pyrroline-5-carboxylate + NAD(+) <-> H(+) + NADH(2-) + L-glutamate  (intracellular)
   Genes: HMPREF0462_0067

13. (S)-1-pyrroline-5-carboxylate:NADP+ oxidoreductase, EC 1.5.1.12
   2 H2O + (S)-1-pyrroline-5-carboxylate + NADP(+) <-> H(+) + NADPH + L-glutamate  (intracellular)
   Genes: HMPREF0462_0067

14. L-glutamine:D-fructose-6-phosphate isomerase (deaminating), EC 2.6.1.16
   L-glutamine zwitterion + beta-D-fructofuranose 6-phosphate(2-) <-> 2-ammonio-2-deoxy-D-glucopyranose 6-phosphate(1-) + L-glutamate  (intracellular)
   Genes: HMPREF0462_1529 or HMPREF0462_1275

15. L-Glutamine amidohydrolase, EC 1.4.1.13, 1.4.7.1, 3.5.1.2, 3.5.1.38, 4.3.3.6, 6.3.5.4, 6.3.5.5
   H2O + L-glutamine zwitterion <-> NH4(+) + L-glutamate  (intracellular)
   Genes: HMPREF0462_0909

16. L-aspartate:L-glutamine amido-ligase (AMP-forming), EC 6.3.5.4
   H2O + ATP + L-glutamine zwitterion + L-aspartate(1-) <-> H(+) + diphosphate(3-) + AMP + L-asparagine zwitterion + L-glutamate  (intracellular)
   Genes: HMPREF0462_0689

17. L-Glutamate:NADP+ oxidoreductase (transaminating), EC 1.4.1.13
   H(+) + 2-oxoglutarate + L-glutamine zwitterion + NADPH <-> NADP(+) + 2 L-glutamate  (intracellular)
   Genes: HMPREF0462_0731 or HMPREF0462_1088

18. L-Alanine:2-oxoglutarate aminotransferase, EC 2.6.1.2
   pyruvate + L-glutamate <-> 2-oxoglutarate + L-alanine zwitterion  (intracellular)
   Genes: HMPREF0462_1539 or HMPREF0462_0731

19. L-Alanine:NAD+ oxidoreductase (deaminating), EC 1.4.1.1
   H2O + L-alanine zwitterion + NAD(+) <-> H(+) + NADH(2-) + NH4(+) + pyruvate  (intracellular)
   Genes: HMPREF0462_1539

20. L-Aspartate ammonia-lyase, EC 3.5.1.38, 4.3.1.1
   NH4(+) + fumarate(2-) <-> L-aspartate(1-)  (intracellular)
   Genes: HMPREF0462_0708

21. L-alanine:oxaloacetate aminotransferase, EC 2.6.1.12
   pyruvate + L-aspartate(1-) <-> L-alanine zwitterion + oxaloacetate  (intracellular)
   Genes: HMPREF0462_1539

22. L-Alanine:glyoxylate aminotransferase, EC 2.6.1.44
   pyruvate + glycine <-> L-alanine zwitterion + glyoxylate  (intracellular)
   Genes: HMPREF0462_1539

Subsystem: Alanine, aspartate and glutamate metabolism